One subsystem of AGORA2 Clostridium perfringens D str JGS1721, a genome-scale metabolic model of Clostridium perfringens D str JGS1721, version 2.01: 11 reactions and 17 genes.

- 5-amino-1-(5-phospho-D-ribosyl)imidazole + H2O -> 4-Amino-5-hydroxymethyl-2-methylpyrimidine + glycolaldehyde + 0.5 O2 + phosphate in the cytosol. 4-amino-5-hydroxymethyl-2-methylpyrimidine synthetase, encoded by CJD_RS01270.
- 4-Amino-5-hydroxymethyl-2-methylpyrimidine + ATP -> 4-Amino-2-methyl-5-phosphomethylpyrimidine + ADP + H+ in the cytosol. hydroxymethylpyrimidine kinase (ATP) (EC 2.7.1.49), encoded by CJD_RS16570.
- 4-Amino-2-methyl-5-phosphomethylpyrimidine + ATP -> 2-Methyl-4-amino-5-hydroxymethylpyrimidine diphosphate + ADP in the cytosol. phosphomethylpyrimidine kinase (EC 2.7.4.7), encoded by CJD_RS16570.
- 2-Methyl-4-amino-5-hydroxymethylpyrimidine diphosphate + 4-Methyl-5-(2-phosphoethyl)-thiazole + H+ -> Diphosphate + Thiamin monophosphate in the cytosol. thiamine-phosphate diphosphorylase (EC 2.5.1.3), encoded by CJD_RS16560.
- ATP + Thiamin monophosphate -> ADP + Thiamine diphosphate in the cytosol. thiamine-phosphate kinase (EC 2.7.4.16), no gene assigned.
- 5-amino-1-(5-phospho-D-ribosyl)imidazole + H2O + NAD+ -> 4-Amino-2-methyl-5-phosphomethylpyrimidine + 2 Formate + 3 H+ + NADH in the cytosol. 4-amino-2-methyl-5-phosphomethylpyrimidine synthetase, no gene assigned.
- ATP + L-cysteine + 1-deoxy-D-xylulose 5-phosphate + L-tyrosine -> 4-Hydroxy-benzyl alcohol + 4-Methyl-5-(2-phosphoethyl)-thiazole + L-alanine + AMP + CO2 + H2O + H+ + Diphosphate in the cytosol. thiazole phosphate synthesis, encoded by CJD_RS11195 and unknown genes and (CJD_RS12985 or I6G60_RS08270 or WP_003475762.1 or CJD_RS08960 or CJD_RS04000) and unknown gene and CJD_RS11200.
- ATP + Thiamin -> AMP + H+ + Thiamine diphosphate in the cytosol. Thiamin Pyrophosphokinase (Ec 2.7.6.2), encoded by CJD_RS10035.
- ATP + Thiamin -> ADP + H+ + Thiamin monophosphate in the cytosol. thiamine kinase (EC 2.7.1.89), encoded by WP_003475309.1.
- H2O + Thiamin -> 4-Amino-5-hydroxymethyl-2-methylpyrimidine + 4-Methyl-5-(2-hydroxyethyl)-thiazole + H+ in the cytosol. thiaminase (EC 3.5.99.2), encoded by CJD_RS02070 or (WP_003475372.1 or CJD_RS10745).
- 4-Methyl-5-(2-hydroxyethyl)-thiazole + ATP -> 4-Methyl-5-(2-phosphoethyl)-thiazole + ADP + H+ in the cytosol. hydroxyethylthiazole kinase (EC 2.7.1.50), encoded by WP_003460606.1 or CJD_RS16565.

Subsystem: Thiamine metabolism